One subsystem of AGORA2 Staphylococcus aureus subsp aureus IS 122, a genome-scale metabolic model of Staphylococcus aureus subsp aureus IS 122, version 2.01: 160 reactions and 21 genes (part 2 of 2).

- CDP-1,2-diisotetradecanoylglycerol (12-methyl-tridecanoyl, iso-C14) + Glycerol 3-phosphate => CMP + H+ + Phosphatidylglycerophosphate (12-methyltridecanoyl, iso-C14) in the cytosol. isotetradecanoyl-CDPdiacylglycerolsn-glycerol-3-phosphate 3-phosphatidyltransferase (EC 2.7.8.5), encoded by IS122_RS08080.
- Glycerol 3-phosphate + H+ + fa3coa,Iso-C15:0 CoA Isopentadecanoyl-CoA => 1-isopentadecanoyl-sn-glycerol 3-phosphate (13-methyl-tetradecanoyl, iso-C15) + CoA in the cytosol. isopentadecanoyl-glycerol-3-phosphate O-acyltransferase (EC 2.3.1.15), encoded by IS122_RS15675 and IS122_RS14305.
- 1-isopentadecanoyl-sn-glycerol 3-phosphate (13-methyl-tetradecanoyl, iso-C15) + fa3coa,Iso-C15:0 CoA Isopentadecanoyl-CoA => CoA + H+ + 1,2-diisopentadecanoyl-sn-glycerol 3-phosphate (13-methyl-tetradecanoyl, iso-C15) in the cytosol. isopentadecanoyl-1-acylglycerol-3-phosphate O-acyltransferase (EC 2.3.1.51), encoded by IS122_RS13575.
- CTP + H+ + 1,2-diisopentadecanoyl-sn-glycerol 3-phosphate (13-methyl-tetradecanoyl, iso-C15) => CDP-1,2-diisopentadecanoylglycerol (13-methyl-tetradecanoyl, iso-C15) + Diphosphate in the cytosol. isopentadecanoyl-phosphatidate cytidylyltransferase (EC 2.7.7.41), encoded by IS122_RS07970.
- CDP-1,2-diisopentadecanoylglycerol (13-methyl-tetradecanoyl, iso-C15) + Glycerol 3-phosphate => CMP + H+ + Phosphatidylglycerophosphate (13-methyltetradecanoyl, iso-C15) in the cytosol. isopentadecanoyl-CDPdiacylglycerolsn-glycerol-3-phosphate 3-phosphatidyltransferase (EC 2.7.8.5), encoded by IS122_RS08080.
- Glycerol 3-phosphate + H+ + fa6coa,Iso-C16:0 CoA Isohexadecanoyl-CoA => 1-isohexadecanoyl-sn-glycerol 3-phosphate (14-methyl-pentadecanoyl, iso-C16) + CoA in the cytosol. isohexadecanoyl-glycerol-3-phosphate O-acyltransferase (EC 2.3.1.15), encoded by IS122_RS15675 and IS122_RS14305.
- 1-isohexadecanoyl-sn-glycerol 3-phosphate (14-methyl-pentadecanoyl, iso-C16) + fa6coa,Iso-C16:0 CoA Isohexadecanoyl-CoA => CoA + H+ + 1,2-diisohexadecanoyl-sn-glycerol 3-phosphate (14-methyl-pentadecanoyl, iso-C16) in the cytosol. isohexadecanoyl-1-acylglycerol-3-phosphate O-acyltransferase (EC 2.3.1.51), encoded by IS122_RS13575.
- CTP + H+ + 1,2-diisohexadecanoyl-sn-glycerol 3-phosphate (14-methyl-pentadecanoyl, iso-C16) => CDP-1,2-diisohexadecanoylglycerol (14-methyl-pentadecanoyl, iso-C16) + Diphosphate in the cytosol. isohexadecanoyl-phosphatidate cytidylyltransferase (EC 2.7.7.41), encoded by IS122_RS07970.
- CDP-1,2-diisohexadecanoylglycerol (14-methyl-pentadecanoyl, iso-C16) + Glycerol 3-phosphate => CMP + H+ + Phosphatidylglycerophosphate (14-methylpentadecanoyl, iso-C16) in the cytosol. isohexadecanoyl-CDPdiacylglycerolsn-glycerol-3-phosphate 3-phosphatidyltransferase (EC 2.7.8.5), encoded by IS122_RS08080.
- Glycerol 3-phosphate + fa11coa, Iso-C17:0 CoA Isoheptadecanoyl-CoA => 1-isoheptadecanoyl-sn-glycerol 3-phosphate (15-methyl-hexadecanoyl, iso-C17) + CoA in the cytosol. isoheptadecanoyl-glycerol-3-phosphate O-acyltransferase (EC 2.3.1.15), encoded by IS122_RS14305 and IS122_RS15675.
- 1-isoheptadecanoyl-sn-glycerol 3-phosphate (15-methyl-hexadecanoyl, iso-C17) + fa11coa, Iso-C17:0 CoA Isoheptadecanoyl-CoA => CoA + 1,2-diisoheptadecanoyl-sn-glycerol 3-phosphate (15-methyl-hexadecanoyl, iso-C17) in the cytosol. isoheptadecanoyl-1-acylglycerol-3-phosphate O-acyltransferase (EC 2.3.1.51), encoded by IS122_RS13575.
- CTP + H+ + 1,2-diisoheptadecanoyl-sn-glycerol 3-phosphate (15-methyl-hexadecanoyl, iso-C17) => CDP-1,2-diisoheptadecanoylglycerol (15-methyl-hexadecanoyl, iso-C17) + Diphosphate in the cytosol. isoheptadecanoyl-phosphatidate cytidylyltransferase (EC 2.7.7.41), encoded by IS122_RS07970.
- CDP-1,2-diisoheptadecanoylglycerol (15-methyl-hexadecanoyl, iso-C17) + Glycerol 3-phosphate => CMP + H+ + Phosphatidylglycerophosphate (15-methyl-hexadecanoyl, iso-C17) in the cytosol. isoheptadecanoyl-CDPdiacylglycerolsn-glycerol-3-phosphate 3-phosphatidyltransferase (EC 2.7.8.5), encoded by IS122_RS08080.
- H2O + Phosphatidylglycerophosphate (15-methyl-hexadecanoyl, iso-C17) => Phosphatidylglycerol (15-methyl-hexadecanoyl, iso-C17) + phosphate in the cytosol. isoheptadecanoyl-Phosphatidylglycerophosphate phosphohydrolase (EC 3.1.3.27), no gene assigned.
- CDP-1,2-diisoheptadecanoylglycerol (15-methyl-hexadecanoyl, iso-C17) + L-serine => CMP + H+ + Phosphatidylserine (15-methyl-hexadecanoyl, iso-C17) in the cytosol. isoheptadecanoyl-CDPdiacylglycerol-serine O-phosphatidyltransferase (EC 2.7.8.8), no gene assigned.
- H+ + Phosphatidylserine (15-methyl-hexadecanoyl, iso-C17) => CO2 + Phosphatidylethanolamine (15-methyl-hexadecanoyl, iso-C17) in the cytosol. isoheptadecanoyl-phosphatidylserine decarboxylase (EC 4.1.1.65), no gene assigned.
- H2O + 1,2-diisoheptadecanoyl-sn-glycerol 3-phosphate (15-methyl-hexadecanoyl, iso-C17) => 1,2-Diisoheptadecanoyl-sn-glycerol + phosphate in the cytosol. isoheptadecanoyl-phosphatidic acid phosphatase (EC 3.1.3.4), no gene assigned.
- 1,2-Diisoheptadecanoyl-sn-glycerol + ATP => ADP + H+ + 1,2-diisoheptadecanoyl-sn-glycerol 3-phosphate (15-methyl-hexadecanoyl, iso-C17) in the cytosol. isoheptadecanoyl-Diacylglycerol kinase (EC 2.7.1.107), encoded by IS122_RS10380.
- CTP + Glycerol 3-phosphate + H+ => CDPglycerol + Diphosphate in the cytosol. glycerol-3-phosphate cytidylyltransferase (EC 2.7.7.39), encoded by IS122_RS06635.
- Glycerol 3-phosphate + NAD+ <=> Dihydroxyacetone phosphate + H+ + NADH in the cytosol. Glycerol-3-Phosphate Dehydrogenase (NAD) (EC 1.1.1.94), encoded by IS122_RS10850.
- Dihydroxyacetone phosphate + H2O => glycerone + phosphate in the cytosol. Alkaline Phosphatase (EC 3.1.3.1), encoded by IS122_RS08905.
- Glycerol 3-phosphate + NADP+ => Dihydroxyacetone phosphate + H+ + NADPH in the cytosol. glycerol-3-phosphate dehydrogenase (NADP) (EC 1.1.1.94), encoded by IS122_RS10850.
- Glycerol 3-phosphate + Ubiquinone-8 => Dihydroxyacetone phosphate + Ubiquinol-8 in the cytosol. glycerol-3-phosphate dehydrogenase (ubiquinone-8) (EC 1.1.99.5), encoded by IS122_RS11195.
- Glycerol 3-phosphate + Menaquinone 8 => Dihydroxyacetone phosphate + Menaquinol 8 in the cytosol. glycerol-3-phosphate dehydrogenase (menaquinone-8) (EC 1.1.99.5), encoded by IS122_RS11195.
- 2-Demethylmenaquinone 8 + Glycerol 3-phosphate => 2-Demethylmenaquinol 8 + Dihydroxyacetone phosphate in the cytosol. glycerol-3-phosphate dehydrogenase (demethylmenaquinone-8) (EC 1.1.99.5), encoded by IS122_RS11195.
- FAD + Glycerol 3-phosphate => Dihydroxyacetone phosphate + FADH2 in the cytosol. glycerol 3 phosphate dehydrogenase FAD irreversible, encoded by IS122_RS11195.
- CDP-1,2-dioctadecanoylglycerol + L-serine => CMP + H+ + phosphatidylserine (dioctadecanoyl, n-C18:0) in the cytosol. Phosphatidylserine syntase (n-C18:0) (EC 2.7.8.8), no gene assigned.
- H+ + phosphatidylserine (dioctadecanoyl, n-C18:0) => CO2 + phosphatidylethanolamine (dioctadecanoyl, n-C18:0) in the cytosol. Phosphatidylserine decarboxylase (n-C18:0) (EC 4.1.1.65), no gene assigned.
- 1,2-Dianteisopentadecanoyl-sn-glycerol + UDPglucose <=> H+ + Monoglucosyl-1,2 dianteisopentadecanoylglycerol + UDP in the cytosol. anteisopentadecanoyl-UDP-glucosyltransferase (monoglucosyl), encoded by IS122_RS16575.
- Monoglucosyl-1,2 dianteisopentadecanoylglycerol + UDPglucose <=> Diglucosyl-1,2 dianteisopentadecanoylglycerol + H+ + UDP in the cytosol. anteisopentadecanoyl-UDP-glucosyltransferase (diglucosyl), encoded by IS122_RS16575.
- ATP + CoA + Pimelate => AMP + Pimeloyl-CoA + Diphosphate in the cytosol. 6-carboxyhexanoate-CoA ligase (EC 6.2.1.14), no gene assigned.
- 1,2-Diacyl-sn-glycerol (didodecanoyl, n-C12:0) + ATP => ADP + H+ + 1,2-didodecanoyl-sn-glycerol 3-phosphate in the cytosol. diacylglycerol kinase (n-C12:0) (EC 2.7.1.107), encoded by IS122_RS10380.
- 1,2-Diacyl-sn-glycerol (ditetradecanoyl, n-C14:0) + ATP => ADP + H+ + 1,2-ditetradecanoyl-sn-glycerol 3-phosphate in the cytosol. diacylglycerol kinase (n-C14:0) (EC 2.7.1.107), encoded by IS122_RS10380.
- 1,2-Diacyl-sn-glycerol (ditetradec-7-enoyl, n-C14:1) + ATP => ADP + H+ + 1,2-ditetradec-7-enoyl-sn-glycerol 3-phosphate in the cytosol. diacylglycerol kinase (n-C14:1) (EC 2.7.1.107), encoded by IS122_RS10380.
- 1,2-Diacyl-sn-glycerol (dihexadecanoyl, n-C16:0) + ATP => ADP + H+ + 1,2-dihexadecanoyl-sn-glycerol 3-phosphate in the cytosol. diacylglycerol kinase (n-C16:0) (EC 2.7.1.107), encoded by IS122_RS10380.
- 1,2-Diacyl-sn-glycerol (dihexadec-9-enoyl, n-C16:1) + ATP => ADP + H+ + 1,2-dihexadec-9-enoyl-sn-glycerol 3-phosphate in the cytosol. diacylglycerol kinase (n-C16:1) (EC 2.7.1.107), encoded by IS122_RS10380.
- 1,2-Diacyl-sn-glycerol (dioctadec-11-enoyl, n-C18:1) + ATP => ADP + H+ + 1,2-dioctadec-11-enoyl-sn-glycerol 3-phosphate in the cytosol. diacylglycerol kinase (n-C18:1) (EC 2.7.1.107), encoded by IS122_RS10380.
- sn-Glycero-3-phosphocholine + H2O => Choline + Glycerol 3-phosphate + H+ in the cytosol. Glycerophosphodiester Phosphodiesterase (Glycerophosphocholine) (EC 3.1.4.2, 3.1.4.46), encoded by IS122_RS10175 or (IS122_RS16305 or IS122_RS13170 or IS122_RS06850).
- 1,2-Dianteisopentadecanoyl-sn-glycerol + ATP => ADP + H+ + 1,2-dianteisopentadecanoyl-sn-glycerol 3-phosphate (12-methyl-tetradecanoyl, anteiso-C15) in the cytosol. anteisopentadecanoyl-Diacylglycerol kinase (EC 2.7.1.107), encoded by IS122_RS10380.
- 1,2-Diisohexadecanoyl-sn-glycerol + ATP => ADP + H+ + 1,2-diisohexadecanoyl-sn-glycerol 3-phosphate (14-methyl-pentadecanoyl, iso-C16) in the cytosol. isohexadecanoyl-Diacylglycerol kinase (EC 2.7.1.107), encoded by IS122_RS10380.
- 1,2-Diisopentadecanoyl-sn-glycerol + ATP => ADP + H+ + 1,2-diisopentadecanoyl-sn-glycerol 3-phosphate (13-methyl-tetradecanoyl, iso-C15) in the cytosol. isopentadecanoyl-Diacylglycerol kinase (EC 2.7.1.107), encoded by IS122_RS10380.
- 1,2-Diisotetradecanoyl-sn-glycerol + ATP => ADP + H+ + 1,2-diisotetradecanoyl-sn-glycerol 3-phosphate (12-methyl-tridecanoyl, iso-C14) in the cytosol. isotetradecanoyl-Diacylglycerol kinase (EC 2.7.1.107), encoded by IS122_RS10380.
- 1-Acyl-sn-glycero-3-phosphoethanolamine (n-C12:0) + H2O => laurate + sn-Glycero-3-phosphoethanolamine + H+ in the cytosol. Lysophospholipase L1 (2-acylglycerophosphoethanolamine, n-C12:0) (EC 3.1.1.5), encoded by IS122_RS11190 or IS122_RS08655.
- sn-Glycero-3-phosphoethanolamine + H2O => Ethanolamine + Glycerol 3-phosphate + H+ in the cytosol. Glycerophosphodiester phosphodiesterase (Glycerophosphoethanolamine) (EC 3.1.4.46), encoded by IS122_RS10175 or (IS122_RS16305 or IS122_RS13170 or IS122_RS06850).
- 1-Acyl-sn-glycero-3-phosphoethanolamine (n-C14:0) + H2O => sn-Glycero-3-phosphoethanolamine + H+ + tetradecanoate (n-C14:0) in the cytosol. Lysophospholipase L1 (2-acylglycerophosphoethanolamine, n-C14:0) (EC 3.1.1.5), encoded by IS122_RS11190 or IS122_RS08655.
- 1-Acyl-sn-glycero-3-phosphoethanolamine (n-C14:1) + H2O => sn-Glycero-3-phosphoethanolamine + H+ + tetradecenoate (n-C14:1) in the cytosol. Lysophospholipase L1 (2-acylglycerophosphoethanolamine, n-C14:1) (EC 3.1.1.5), encoded by IS122_RS11190 or IS122_RS08655.
- 1-Acyl-sn-glycero-3-phosphoethanolamine (n-C16:0) + H2O => sn-Glycero-3-phosphoethanolamine + H+ + Hexadecanoate (n-C16:0) in the cytosol. Lysophospholipase L1 (2-acylglycerophosphoethanolamine, n-C16:0) (EC 3.1.1.5), encoded by IS122_RS08655 or IS122_RS11190.
- 1-Acyl-sn-glycero-3-phosphoethanolamine (n-C16:1) + H2O => sn-Glycero-3-phosphoethanolamine + H+ + Hexadecenoate (n-C16:1) in the cytosol. Lysophospholipase L1 (2-acylglycerophosphoethanolamine, n-C16:1) (EC 3.1.1.5), encoded by IS122_RS11190 or IS122_RS08655.
- 1-Acyl-sn-glycero-3-phosphoethanolamine (n-C18:0) + H2O => sn-Glycero-3-phosphoethanolamine + H+ + octadecanoate (n-C18:0) in the cytosol. Lysophospholipase L1 (2-acylglycerophosphoethanolamine, n-C18:0) (EC 3.1.1.5), encoded by IS122_RS08655 or IS122_RS11190.
- 1-Acyl-sn-glycero-3-phosphoethanolamine (n-C18:1) + H2O => sn-Glycero-3-phosphoethanolamine + H+ + octadecenoate (n-C18:1) in the cytosol. Lysophospholipase L1 (2-acylglycerophosphoethanolamine, n-C18:1) (EC 3.1.1.5), encoded by IS122_RS08655 or IS122_RS11190.
- 1-Acyl-sn-glycero-3-phosphoglycerol (n-C12:0) + H2O => laurate + Glycerophosphoglycerol + H+ in the cytosol. Lysophospholipase L1 (2-acylglycerophosphoglycerol, n-C12:0) (EC 3.1.1.5), encoded by IS122_RS11190 or IS122_RS08655.
- Glycerophosphoglycerol + H2O => Glycerol 3-phosphate + Glycerol + H+ in the cytosol. Glycerophosphodiester phosphodiesterase (Glycerophosphoglycerol) (EC 3.1.4.46), encoded by IS122_RS10175 or (IS122_RS16305 or IS122_RS13170 or IS122_RS06850).
- 1-Acyl-sn-glycero-3-phosphoglycerol (n-C14:0) + H2O => Glycerophosphoglycerol + H+ + tetradecanoate (n-C14:0) in the cytosol. Lysophospholipase L1 (2-acylglycerophosphoglycerol, n-C14:0) (EC 3.1.1.5), encoded by IS122_RS08655 or IS122_RS11190.
- 1-Acyl-sn-glycero-3-phosphoglycerol (n-C14:1) + H2O => Glycerophosphoglycerol + H+ + tetradecenoate (n-C14:1) in the cytosol. Lysophospholipase L1 (2-acylglycerophosphoglycerol, n-C14:1) (EC 3.1.1.5), encoded by IS122_RS08655 or IS122_RS11190.
- 1-Acyl-sn-glycero-3-phosphoglycerol (n-C16:0) + H2O => Glycerophosphoglycerol + H+ + Hexadecanoate (n-C16:0) in the cytosol. Lysophospholipase L1 (2-acylglycerophosphoglycerol, n-C16:0) (EC 3.1.1.5), encoded by IS122_RS08655 or IS122_RS11190.
- 1-Acyl-sn-glycero-3-phosphoglycerol (n-C16:1) + H2O => Glycerophosphoglycerol + H+ + Hexadecenoate (n-C16:1) in the cytosol. Lysophospholipase L1 (2-acylglycerophosphoglycerol, n-C16:1) (EC 3.1.1.5), encoded by IS122_RS08655 or IS122_RS11190.
- 1-Acyl-sn-glycero-3-phosphoglycerol (n-C18:0) + H2O => Glycerophosphoglycerol + H+ + octadecanoate (n-C18:0) in the cytosol. Lysophospholipase L1 (2-acylglycerophosphoglycerol, n-C18:0) (EC 3.1.1.5), encoded by IS122_RS08655 or IS122_RS11190.
- 1-Acyl-sn-glycero-3-phosphoglycerol (n-C18:1) + H2O => Glycerophosphoglycerol + H+ + octadecenoate (n-C18:1) in the cytosol. Lysophospholipase L1 (2-acylglycerophosphoglycerol, n-C18:1) (EC 3.1.1.5), encoded by IS122_RS08655 or IS122_RS11190.
- 2-dodecanoyl-sn-glycerol 3-phosphate + H2O => laurate + Glycerol 3-phosphate + 2 H+ in the cytosol. Lysophospholipase L2 (2-acylglycerophosphotidate, n-C12:0) (EC 3.1.1.5), encoded by IS122_RS11190 or IS122_RS08655.
- 2-tetradecanoyl-sn-glycerol 3-phosphate + H2O => Glycerol 3-phosphate + 2 H+ + tetradecanoate (n-C14:0) in the cytosol. Lysophospholipase L2 (2-acylglycerophosphotidate, n-C14:0) (EC 3.1.1.5), encoded by IS122_RS08655 or IS122_RS11190.
- 2-tetradec-7-enoyl-sn-glycerol 3-phosphate + H2O => Glycerol 3-phosphate + 2 H+ + tetradecenoate (n-C14:1) in the cytosol. Lysophospholipase L2 (2-acylglycerophosphotidate, n-C14:1) (EC 3.1.1.5), encoded by IS122_RS11190 or IS122_RS08655.
- 2-hexadecanoyl-sn-glycerol 3-phosphate + H2O => Glycerol 3-phosphate + 2 H+ + Hexadecanoate (n-C16:0) in the cytosol. Lysophospholipase L2 (2-acylglycerophosphotidate, n-C16:0) (EC 3.1.1.5), encoded by IS122_RS11190 or IS122_RS08655.
- 2-hexadec-9-enoyl-sn-glycerol 3-phosphate + H2O => Glycerol 3-phosphate + 2 H+ + Hexadecenoate (n-C16:1) in the cytosol. Lysophospholipase L2 (2-acylglycerophosphotidate, n-C16:1) (EC 3.1.1.5), encoded by IS122_RS11190 or IS122_RS08655.
- 2-octadecanoyl-sn-glycerol 3-phosphate + H2O => Glycerol 3-phosphate + 2 H+ + octadecanoate (n-C18:0) in the cytosol. Lysophospholipase L2 (2-acylglycerophosphotidate, n-C18:0) (EC 3.1.1.5), encoded by IS122_RS11190 or IS122_RS08655.
- 2-octadec-11-enoyl-sn-glycerol 3-phosphate + H2O => Glycerol 3-phosphate + 2 H+ + octadecenoate (n-C18:1) in the cytosol. Lysophospholipase L2 (2-acylglycerophosphotidate, n-C18:1) (EC 3.1.1.5), encoded by IS122_RS08655 or IS122_RS11190.
- 2-Acyl-sn-glycero-3-phosphoethanolamine (n-C12:0) + H2O => laurate + sn-Glycero-3-phosphoethanolamine + H+ in the cytosol. Lysophospholipase L2 (2-acylglycerophosphoethanolamine, n-C12:0) (EC 3.1.1.5), encoded by IS122_RS08655 or IS122_RS11190.
- 2-Acyl-sn-glycero-3-phosphoethanolamine (n-C14:0) + H2O => sn-Glycero-3-phosphoethanolamine + H+ + tetradecanoate (n-C14:0) in the cytosol. Lysophospholipase L2 (2-acylglycerophosphoethanolamine, n-C14:0) (EC 3.1.1.5), encoded by IS122_RS08655 or IS122_RS11190.
- 2-Acyl-sn-glycero-3-phosphoethanolamine (n-C14:1) + H2O => sn-Glycero-3-phosphoethanolamine + H+ + tetradecenoate (n-C14:1) in the cytosol. Lysophospholipase L2 (2-acylglycerophosphoethanolamine, n-C14:1) (EC 3.1.1.5), encoded by IS122_RS11190 or IS122_RS08655.
- 2-Acyl-sn-glycero-3-phosphoethanolamine (n-C16:0) + H2O => sn-Glycero-3-phosphoethanolamine + H+ + Hexadecanoate (n-C16:0) in the cytosol. Lysophospholipase L2 (2-acylglycerophosphoethanolamine, n-C16:0) (EC 3.1.1.5), encoded by IS122_RS11190 or IS122_RS08655.
- 2-Acyl-sn-glycero-3-phosphoethanolamine (n-C16:1) + H2O => sn-Glycero-3-phosphoethanolamine + H+ + Hexadecenoate (n-C16:1) in the cytosol. Lysophospholipase L2 (2-acylglycerophosphoethanolamine, n-C16:1) (EC 3.1.1.5), encoded by IS122_RS08655 or IS122_RS11190.
- 2-Acyl-sn-glycero-3-phosphoethanolamine (n-C18:0) + H2O => sn-Glycero-3-phosphoethanolamine + H+ + octadecanoate (n-C18:0) in the cytosol. Lysophospholipase L2 (2-acylglycerophosphoethanolamine, n-C18:0) (EC 3.1.1.5), encoded by IS122_RS11190 or IS122_RS08655.
- 2-Acyl-sn-glycero-3-phosphoethanolamine (n-C18:1) + H2O => sn-Glycero-3-phosphoethanolamine + H+ + octadecenoate (n-C18:1) in the cytosol. Lysophospholipase L2 (2-acylglycerophosphoethanolamine, n-C18:1) (EC 3.1.1.5), encoded by IS122_RS11190 or IS122_RS08655.
- 2-Acyl-sn-glycero-3-phosphoglycerol (n-C12:0) + H2O => laurate + Glycerophosphoglycerol + H+ in the cytosol. Lysophospholipase L2 (2-acylglycerophosphoglycerol, n-C12:0) (EC 3.1.1.5), encoded by IS122_RS08655 or IS122_RS11190.
- 2-Acyl-sn-glycero-3-phosphoglycerol (n-C14:0) + H2O => Glycerophosphoglycerol + H+ + tetradecanoate (n-C14:0) in the cytosol. Lysophospholipase L2 (2-acylglycerophosphoglycerol, n-C14:0) (EC 3.1.1.5), encoded by IS122_RS08655 or IS122_RS11190.
- 2-Acyl-sn-glycero-3-phosphoglycerol (n-C14:1) + H2O => Glycerophosphoglycerol + H+ + tetradecenoate (n-C14:1) in the cytosol. Lysophospholipase L2 (2-acylglycerophosphoglycerol, n-C14:1) (EC 3.1.1.5), encoded by IS122_RS08655 or IS122_RS11190.
- 2-Acyl-sn-glycero-3-phosphoglycerol (n-C16:0) + H2O => Glycerophosphoglycerol + H+ + Hexadecanoate (n-C16:0) in the cytosol. Lysophospholipase L2 (2-acylglycerophosphoglycerol, n-C16:0) (EC 3.1.1.5), encoded by IS122_RS08655 or IS122_RS11190.
- 2-Acyl-sn-glycero-3-phosphoglycerol (n-C16:1) + H2O => Glycerophosphoglycerol + H+ + Hexadecenoate (n-C16:1) in the cytosol. Lysophospholipase L2 (2-acylglycerophosphoglycerol, n-C16:1) (EC 3.1.1.5), encoded by IS122_RS11190 or IS122_RS08655.
- 2-Acyl-sn-glycero-3-phosphoglycerol (n-C18:0) + H2O => Glycerophosphoglycerol + H+ + octadecanoate (n-C18:0) in the cytosol. Lysophospholipase L2 (2-acylglycerophosphoglycerol, n-C18:0) (EC 3.1.1.5), encoded by IS122_RS11190 or IS122_RS08655.
- 2-Acyl-sn-glycero-3-phosphoglycerol (n-C18:1) + H2O => Glycerophosphoglycerol + H+ + octadecenoate (n-C18:1) in the cytosol. Lysophospholipase L2 (2-acylglycerophosphoglycerol, n-C18:1) (EC 3.1.1.5), encoded by IS122_RS08655 or IS122_RS11190.

Subsystem: Glycerophospholipid metabolism